Transport in an organism or community that the file does not name (part 1 of 110)
Subsystem of modelKMX_EST (edkerk/pcSecYeastSpecies), a genome-scale metabolic model of an organism or community that the file does not name. It holds 21473 reactions and 269 genes.
The model file names no subsystems; reactions are grouped by the subsystem or pathway that their identifiers have in BiGG, VMH, KEGG or MetaCyc, so a group may be only a fragment of its pathway.

1. UDPglucose:D-glucose-6-phosphate 1-alpha-D-glucosyltransferase (r_0109_1)
   alpha-D-glucose 6-phosphate [mitochondrion] + UDP-D-glucose [mitochondrion] → H+ [cytoplasm] + alpha,alpha-trehalose 6-phosphate [mitochondrion] + UDP [mitochondrion]
   Genes: KLMA_80317

2. UDPglucose:D-glucose-6-phosphate 1-alpha-D-glucosyltransferase (r_0109_2)
   alpha-D-glucose 6-phosphate [mitochondrion] + UDP-D-glucose [mitochondrion] → H+ [cytoplasm] + alpha,alpha-trehalose 6-phosphate [mitochondrion] + UDP [mitochondrion]
   Genes: KLMA_20023

3. UDPglucose:D-glucose-6-phosphate 1-alpha-D-glucosyltransferase (r_0109_3)
   alpha-D-glucose 6-phosphate [mitochondrion] + UDP-D-glucose [mitochondrion] → H+ [cytoplasm] + alpha,alpha-trehalose 6-phosphate [mitochondrion] + UDP [mitochondrion]
   Genes: KLMA_20074

4. ADP[m]+3 H+[c]+phosphate[m]=>ATP[m]+3 H+[m]+H2O[m] (r_0177_1)
   3 H+ [cytoplasm] + ADP [mitochondrion] + phosphate [mitochondrion] → 3 H+ [mitochondrion] + H2O [mitochondrion] + ATP [mitochondrion]
   Genes: KLMA_90010

5. ADP[m]+3 H+[c]+phosphate[m]=>ATP[m]+3 H+[m]+H2O[m] (r_0177_10)
   3 H+ [cytoplasm] + ADP [mitochondrion] + phosphate [mitochondrion] → 3 H+ [mitochondrion] + H2O [mitochondrion] + ATP [mitochondrion]
   Genes: KLMA_40417

6. ADP[m]+3 H+[c]+phosphate[m]=>ATP[m]+3 H+[m]+H2O[m] (r_0177_2)
   3 H+ [cytoplasm] + ADP [mitochondrion] + phosphate [mitochondrion] → 3 H+ [mitochondrion] + H2O [mitochondrion] + ATP [mitochondrion]
   Genes: KLMA_50597

7. ADP[m]+3 H+[c]+phosphate[m]=>ATP[m]+3 H+[m]+H2O[m] (r_0177_3)
   3 H+ [cytoplasm] + ADP [mitochondrion] + phosphate [mitochondrion] → 3 H+ [mitochondrion] + H2O [mitochondrion] + ATP [mitochondrion]
   Genes: KLMA_90009

8. ADP[m]+3 H+[c]+phosphate[m]=>ATP[m]+3 H+[m]+H2O[m] (r_0177_4)
   3 H+ [cytoplasm] + ADP [mitochondrion] + phosphate [mitochondrion] → 3 H+ [mitochondrion] + H2O [mitochondrion] + ATP [mitochondrion]
   Genes: KLMA_90012

9. ADP[m]+3 H+[c]+phosphate[m]=>ATP[m]+3 H+[m]+H2O[m] (r_0177_5)
   3 H+ [cytoplasm] + ADP [mitochondrion] + phosphate [mitochondrion] → 3 H+ [mitochondrion] + H2O [mitochondrion] + ATP [mitochondrion]
   Genes: KLMA_10024

10. ADP[m]+3 H+[c]+phosphate[m]=>ATP[m]+3 H+[m]+H2O[m] (r_0177_6)
   3 H+ [cytoplasm] + ADP [mitochondrion] + phosphate [mitochondrion] → 3 H+ [mitochondrion] + H2O [mitochondrion] + ATP [mitochondrion]
   Genes: KLMA_60192

11. ADP[m]+3 H+[c]+phosphate[m]=>ATP[m]+3 H+[m]+H2O[m] (r_0177_7)
   3 H+ [cytoplasm] + ADP [mitochondrion] + phosphate [mitochondrion] → 3 H+ [mitochondrion] + H2O [mitochondrion] + ATP [mitochondrion]
   Genes: KLMA_70216

12. ADP[m]+3 H+[c]+phosphate[m]=>ATP[m]+3 H+[m]+H2O[m] (r_0177_8)
   3 H+ [cytoplasm] + ADP [mitochondrion] + phosphate [mitochondrion] → 3 H+ [mitochondrion] + H2O [mitochondrion] + ATP [mitochondrion]
   Genes: KLMA_20085

13. ADP[m]+3 H+[c]+phosphate[m]=>ATP[m]+3 H+[m]+H2O[m] (r_0177_9)
   3 H+ [cytoplasm] + ADP [mitochondrion] + phosphate [mitochondrion] → 3 H+ [mitochondrion] + H2O [mitochondrion] + ATP [mitochondrion]
   Genes: KLMA_10717

14. NADH:ubiquinone oxidoreductase (r_1192_1)
   H+ [cytoplasm] + NADH [cytoplasm] + ubiquinone-6 [mitochondrion] → NAD [cytoplasm] + ubiquinol-6 [mitochondrion]
   Genes: KLMA_10695

15. NADH:ubiquinone oxidoreductase (r_1192_2)
   H+ [cytoplasm] + NADH [cytoplasm] + ubiquinone-6 [mitochondrion] → NAD [cytoplasm] + ubiquinol-6 [mitochondrion]
   Genes: KLMA_10279

16. active diffusion: 2-(alpha-hydroxyethyl)thiamine diphosphate [m]=>[c] (r_1218_1)
   2-(alpha-hydroxyethyl)thiamine diphosphate [mitochondrion] + H2O [mitochondrion] + ATP [mitochondrion] → 2-(alpha-hydroxyethyl)thiamine diphosphate [cytoplasm] + H+ [mitochondrion] + ADP [mitochondrion] + phosphate [mitochondrion]
   Genes: KLMA_10089

17. active diffusion: 2-(alpha-hydroxyethyl)thiamine diphosphate [m]=>[c] (r_1218_2)
   2-(alpha-hydroxyethyl)thiamine diphosphate [mitochondrion] + H2O [mitochondrion] + ATP [mitochondrion] → 2-(alpha-hydroxyethyl)thiamine diphosphate [cytoplasm] + H+ [mitochondrion] + ADP [mitochondrion] + phosphate [mitochondrion]
   Genes: KLMA_80021

18. active diffusion: 2-(alpha-hydroxyethyl)thiamine diphosphate [m]=>[c] (r_1218_3)
   2-(alpha-hydroxyethyl)thiamine diphosphate [mitochondrion] + H2O [mitochondrion] + ATP [mitochondrion] → 2-(alpha-hydroxyethyl)thiamine diphosphate [cytoplasm] + H+ [mitochondrion] + ADP [mitochondrion] + phosphate [mitochondrion]
   Genes: KLMA_30034

19. active diffusion: fecosterol [c]=>[e] (r_1240_1)
   ATP [cytoplasm] + H2O [cytoplasm] + fecosterol [cytoplasm] → H+ [cytoplasm] + ADP [cytoplasm] + phosphate [cytoplasm] + fecosterol [extracellular]
   Genes: KLMA_20644

20. active diffusion: fecosterol [c]=>[e] (r_1240_2)
   ATP [cytoplasm] + H2O [cytoplasm] + fecosterol [cytoplasm] → H+ [cytoplasm] + ADP [cytoplasm] + phosphate [cytoplasm] + fecosterol [extracellular]
   Genes: KLMA_50118

21. active diffusion: fecosterol [c]=>[e] (r_1240_3)
   ATP [cytoplasm] + H2O [cytoplasm] + fecosterol [cytoplasm] → H+ [cytoplasm] + ADP [cytoplasm] + phosphate [cytoplasm] + fecosterol [extracellular]
   Genes: KLMA_70191

22. active diffusion: fecosterol [c]=>[e] (r_1240_4)
   ATP [cytoplasm] + H2O [cytoplasm] + fecosterol [cytoplasm] → H+ [cytoplasm] + ADP [cytoplasm] + phosphate [cytoplasm] + fecosterol [extracellular]
   Genes: KLMA_10710

23. active diffusion: fecosterol [c]=>[e] (r_1240_5)
   ATP [cytoplasm] + H2O [cytoplasm] + fecosterol [cytoplasm] → H+ [cytoplasm] + ADP [cytoplasm] + phosphate [cytoplasm] + fecosterol [extracellular]
   Genes: KLMA_50290

24. active diffusion: glutathione [m]=>[c] (r_1241_1)
   H2O [mitochondrion] + ATP [mitochondrion] + glutathione [mitochondrion] → H+ [mitochondrion] + ADP [mitochondrion] + phosphate [mitochondrion] + glutathione [cytoplasm]
   Genes: KLMA_10506

25. transport GSH from c to er (r_1985)
   glutathione [cytoplasm] ⇌ glutathione [endoplasmic reticulum]

26. KLMA 10787 DSB OG M1 M9 ERAD2A sec Pdi1p complex (KLMA_10787_ERAD2A_sec_Pdi1p_complex)
   2 glutathione [endoplasmic reticulum] + KLMA_10787_DSB_OG_M1_M9_misf [endoplasmic reticulum] → 2 H+[endoplasmic reticulum] + glutathione disulfide [endoplasmic reticulum] + KLMA_10787_DSB_OG_M1_M9_misf_G1 [endoplasmic reticulum]

27. KLMA_10787_DSB_OG_M1_M9_ER demanosylation_s_ERAD3A_sec_Mns1p_complex (KLMA_10787_ERAD3A_sec_Mns1p_complex)
   4 H2O[endoplasmic reticulum] + KLMA_10787_DSB_OG_M1_M9_misf_G1 [endoplasmic reticulum] → 4 D-mannose [endoplasmic reticulum] + KLMA_10787_DSB_OG_M1_M9_misf_G2 [endoplasmic reticulum]

28. KLMA_10787_DSB_OG_M1_M9_ERNG_FL_NG_Htm1p_Pdi1P complex ER demanosylation (KLMA_10787_ERAD4A_sec_Mnl1p_Pdi1p_complex)
   4 H2O[endoplasmic reticulum] + KLMA_10787_DSB_OG_M1_M9_misf_G2 [endoplasmic reticulum] → 4 D-mannose [endoplasmic reticulum] + KLMA_10787_DSB_OG_M1_M9_misf_G3 [endoplasmic reticulum]

29. D_mannose transport (r_1982)
   D-mannose [cytoplasm] ⇌ D-mannose [endoplasmic reticulum]

30. diffusion: H+ [c]<=>[r] (r_1622)
   H+ [cytoplasm] ⇌ H+[endoplasmic reticulum]

31. elongase II (3-oxooctadecanoyl-CoA) (r_2003)
   H+[endoplasmic reticulum] + palmitoyl-CoA [endoplasmic reticulum] + malonyl-CoA [endoplasmic reticulum] → coenzyme A[endoplasmic reticulum] + 3-oxooctadecanoyl-CoA [endoplasmic reticulum] + CO2 [endoplasmic reticulum]

32. fatty-acid--CoA ligase (cerotic acid)[er] (r_2024)
   coenzyme A[endoplasmic reticulum] + ATP [endoplasmic reticulum] + cerotic acid [endoplasmic reticulum] ⇌ hexacosanoyl-CoA [endoplasmic reticulum] + AMP [endoplasmic reticulum] + diphosphate [endoplasmic reticulum]

33. KLMA_10005_GPI_C26 saturated acyl chain is transferred to the sn-2 position_Gup1p (KLMA_10005_GPIRIV_sec_Gup1p_complex)
   hexacosanoyl-CoA [endoplasmic reticulum] + KLMA_10005_GPI_G3 [endoplasmic reticulum] → H+[endoplasmic reticulum] + coenzyme A[endoplasmic reticulum] + KLMA_10005_GPI_G4 [endoplasmic reticulum]

34. KLMA_10005_GPI_the lipid moiety is further changed to ceramide consisting of PHS with a hydroxy-C26 fatty acid_Cwh43p_Gpi7p_Mcd4p_complex (KLMA_10005_GPIRV_sec_Cwh43p_Gpi7p_Mcd4p_complex)
   ceramide-3(C26) [endoplasmic reticulum] + KLMA_10005_GPI_G4 [endoplasmic reticulum] → 1,2-diacyl-sn-glycerol[endoplasmic reticulum] + KLMA_10005_GPI_G5 [endoplasmic reticulum]

35. KLMA_10005_GPI_removes a PEtN on the second mannose_Ted1p (KLMA_10005_GPIRVI_sec_Ted1p_complex)
   H2O[endoplasmic reticulum] + KLMA_10005_GPI_G5 [endoplasmic reticulum] → O-phosphoethanolamine [endoplasmic reticulum] + KLMA_10005_GPI_G6 [endoplasmic reticulum]

36. KLMA_10005_GPI_G6_ERNG_NG_OSTC_complex ER N-glycosylation (KLMA_10005_ERNG_NG_sec_OSTC_complex)
   2 Glucose(3)Mannose(9)GlucoseNAc(2)-PP-dolichol [endoplasmic reticulum] + KLMA_10005_GPI_G6 [endoplasmic reticulum] → 2 dolichyl phosphate[endoplasmic reticulum] + KLMA_10005_GPI_G6_G3M9 [endoplasmic reticulum]

37. KLMA_10005_GPI_G6_ERNG_FLI_NG_Cwh41p_complex ER Glycan trimming I (KLMA_10005_ERNG_FLI_NG_sec_Cwh41p_complex)
   2 H2O[endoplasmic reticulum] + KLMA_10005_GPI_G6_G3M9 [endoplasmic reticulum] → 2 D-glucose[endoplasmic reticulum] + KLMA_10005_GPI_G6_G2M9 [endoplasmic reticulum]

38. KLMA_10005_GPI_G6_ERNG_FLII_NG_Rot2p_complex ER Glycan trimming II (KLMA_10005_ERNG_FLII_NG_sec_Rot2p_complex)
   2 H2O[endoplasmic reticulum] + KLMA_10005_GPI_G6_G2M9 [endoplasmic reticulum] → 2 D-glucose[endoplasmic reticulum] + KLMA_10005_GPI_G6_G1M9 [endoplasmic reticulum]

39. KLMA_10005_GPI_G6_ERNG_FLIII_NG_Rot2p_complex ER Glycan trimming III (KLMA_10005_ERNG_FLIII_NG_sec_Rot2p_complex)
   2 H2O[endoplasmic reticulum] + KLMA_10005_GPI_G6_G1M9 [endoplasmic reticulum] → 2 D-glucose[endoplasmic reticulum] + KLMA_10005_GPI_G6_M9 [endoplasmic reticulum]

40. KLMA_10005_GPI_G6_ERNG_FLIV_NG_Mns1p_complex ER demanosylation I (KLMA_10005_ERNG_FLIV_NG_sec_Mns1p_complex)
   2 H2O[endoplasmic reticulum] + KLMA_10005_GPI_G6_M9 [endoplasmic reticulum] → 2 D-mannose [endoplasmic reticulum] + KLMA_10005_GPI_G6_M8 [endoplasmic reticulum]

41. KLMA_10005_GPI_G6_M8_COPII_GPI_ERGL1C_sec_Sec12p_Sar1p_Sec23p_Sec24p_Emp24p_Erp1p_Erp2p_Erv25p_Bos1p_Bet1p_complex Pre budding complex forming for GPI-anchored proteins (KLMA_10005_COPII_GPI_ERGL1C_sec_Sec12p_Sar1p_Sec23p_Sec24p_Emp24p_Erp1p_Erp2p_Erv25p_Bos1p_Bet1p_complex)
   H2O[endoplasmic reticulum] + GTP [endoplasmic reticulum] + KLMA_10005_GPI_G6_M8 [endoplasmic reticulum] → H+[endoplasmic reticulum] + GDP [endoplasmic reticulum] + phosphate [endoplasmic reticulum] + KLMA_10005_GPI_G6_M8_GPI_G1_COP [endoplasmic reticulum]

42. KLMA_10005_GPI_G6_M8_COPII_GPI_ERGLB_Sec13p_Sec31p_Sec16p_Sed4p_Sec5p_Sec17p COPII formation (KLMA_10005_COPII_ERGL_sec_Sec13p_Sec31p_Sec16p_Sed4p_Sec5p_Sec17p_complex)
   KLMA_10005_GPI_G6_M8_GPI_G1_COP [endoplasmic reticulum] → KLMA 10005 GPI G6 M8 GPI G2 COP [cytoplasm]

43. KLMA_10005_GPI_G6_M8_COPII_GPI_ERGLB_Ypt1p_Uso1p_bug1p_Bet3p_Bet5p_Trs20p_Trs23p_Trs31p_Trs33p COPII fusion (KLMA_10005_COPII_ERGL_sec_Ypt1p_Uso1p_bug1p_Bet3p_Bet5p_Trs20p_Trs23p_Trs31p_Trs33p_complex)
   H2O [cytoplasm] + GTP [cytoplasm] + KLMA 10005 GPI G6 M8 GPI G2 COP [cytoplasm] → H+ [cytoplasm] + phosphate [cytoplasm] + GDP [cytoplasm] + KLMA 10005 GPI G6 M8[Golgi] [Golgi]

44. elongase II or III (3-oxoicosanoyl-CoA) (r_2004)
   H+[endoplasmic reticulum] + malonyl-CoA [endoplasmic reticulum] + stearoyl-CoA [endoplasmic reticulum] → coenzyme A[endoplasmic reticulum] + CO2 [endoplasmic reticulum] + 3-oxoicosanoyl-CoA [endoplasmic reticulum]

45. transport coenzyme A[c]to[er] (coenzyme A[c]_[er]exchange)
   CoA [cytoplasm] ⇌ coenzyme A[endoplasmic reticulum]

46. B-ketoacyl-CoA reductase (3-hydroxyicosanoyl-CoA) (r_2009)
   H+[endoplasmic reticulum] + NADPH[endoplasmic reticulum] + 3-oxoicosanoyl-CoA [endoplasmic reticulum] → NADP(+)[endoplasmic reticulum] + 3-hydroxyicosanoyl-CoA [endoplasmic reticulum]

47. diffusion: NADP(+) [c]<=>[r] (r_1676)
   NADP(+) [cytoplasm] ⇌ NADP(+)[endoplasmic reticulum]

48. B-hydroxyacyl-CoA dehydratase (trans-icos-2-enoyl-CoA) (r_2014)
   3-hydroxyicosanoyl-CoA [endoplasmic reticulum] ⇌ H2O[endoplasmic reticulum] + trans-icos-2-enoyl-CoA [endoplasmic reticulum]

49. B-hydroxyacyl-CoA dehydratase (trans-octadec-2-enoyl-CoA) (r_2013)
   3-hydroxyoctadecanoyl-CoA [endoplasmic reticulum] ⇌ H2O[endoplasmic reticulum] + trans-octadec-2-enoyl-CoA [endoplasmic reticulum]

50. B-hydroxyacyl-CoA dehydratase (trans-docos-2-enoyl-CoA) (r_2015)
   3-hydroxydocosanoyl-CoA [endoplasmic reticulum] ⇌ H2O[endoplasmic reticulum] + trans-docos-2-enoyl-CoA [endoplasmic reticulum]

51. B-hydroxyacyl-CoA dehydratase (trans-tetracos-2-enoyl-CoA) (r_2016)
   3-hydroxytetracosanoyl-CoA [endoplasmic reticulum] ⇌ H2O[endoplasmic reticulum] + trans-tetracos-2-enoyl-CoA [endoplasmic reticulum]

52. B-hydroxyacyl-CoA dehydratase (trans-hexacos-2-enoyl-CoA) (r_2017)
   (S)-3-hydroxyhexacosanoyl-CoA [endoplasmic reticulum] ⇌ H2O[endoplasmic reticulum] + trans-hexacos-2-enoyl-CoA [endoplasmic reticulum]

53. KLMA_10005_GPI_removal of the unsaturated acyl chain at the sn-2 position of diacylglycerol to form lyso-GPI_Per1p (KLMA_10005_GPIRIII_sec_Per1p_complex)
   H2O[endoplasmic reticulum] + KLMA_10005_GPI_G2 [endoplasmic reticulum] → oleate [endoplasmic reticulum] + KLMA_10005_GPI_G3 [endoplasmic reticulum]

54. oleate transporting out er (r_1954)
   oleate [endoplasmic reticulum] ⇌ oleate [endoplasmic reticulum membrane]

55. transport oleate[c]to[er] (oleate[c]_[er]exchange)
   oleate [cytoplasm] ⇌ oleate [endoplasmic reticulum]

56. KLMA 10005 GPI G6 M9 ERAD misfold sec Kar2p complex (KLMA_10005_misfold_ERAD_sec_Kar2p_complex)
   14 H2O[endoplasmic reticulum] + 14 ATP [endoplasmic reticulum] + KLMA_10005_GPI_G6_M9 [endoplasmic reticulum] → 14 H+[endoplasmic reticulum] + 14 phosphate [endoplasmic reticulum] + 14 ADP [endoplasmic reticulum] + KLMA_10005_GPI_G6_M9_misf [endoplasmic reticulum]

57. elongase II or III (3-oxodocosanoyl-CoA) (r_2005)
   H+[endoplasmic reticulum] + malonyl-CoA [endoplasmic reticulum] + icosanoyl-CoA [endoplasmic reticulum] → coenzyme A[endoplasmic reticulum] + CO2 [endoplasmic reticulum] + 3-oxodocosanoyl-CoA [endoplasmic reticulum]

58. B-ketoacyl-CoA reductase (3-hydroxydocosanoyl-CoA) (r_2010)
   H+[endoplasmic reticulum] + NADPH[endoplasmic reticulum] + 3-oxodocosanoyl-CoA [endoplasmic reticulum] → NADP(+)[endoplasmic reticulum] + 3-hydroxydocosanoyl-CoA [endoplasmic reticulum]

59. elongase II or III (3-oxotetracosanoyl-CoA) (r_2006)
   H+[endoplasmic reticulum] + malonyl-CoA [endoplasmic reticulum] + docosanoyl-CoA [endoplasmic reticulum] → coenzyme A[endoplasmic reticulum] + CO2 [endoplasmic reticulum] + 3-oxotetracosanoyl-CoA [endoplasmic reticulum]

60. B-ketoacyl-CoA reductase (3-hydroxytetracosanoyl-CoA) (r_2011)
   H+[endoplasmic reticulum] + NADPH[endoplasmic reticulum] + 3-oxotetracosanoyl-CoA [endoplasmic reticulum] → NADP(+)[endoplasmic reticulum] + 3-hydroxytetracosanoyl-CoA [endoplasmic reticulum]

61. elongase III (3-oxohexacosanoyl-CoA) (r_2007)
   H+[endoplasmic reticulum] + malonyl-CoA [endoplasmic reticulum] + tetracosanoyl-CoA [endoplasmic reticulum] → coenzyme A[endoplasmic reticulum] + CO2 [endoplasmic reticulum] + 3-oxohexacosanoyl-CoA [endoplasmic reticulum]

62. B-ketoacyl-CoA reductase ((S)-3-hydroxyhexacosanoyl-CoA) (r_2012)
   H+[endoplasmic reticulum] + NADPH[endoplasmic reticulum] + 3-oxohexacosanoyl-CoA [endoplasmic reticulum] → NADP(+)[endoplasmic reticulum] + (S)-3-hydroxyhexacosanoyl-CoA [endoplasmic reticulum]

63. B-ketoacyl-CoA reductase (3-hydroxyoctadecanoyl-CoA) (r_2008)
   H+[endoplasmic reticulum] + NADPH[endoplasmic reticulum] + 3-oxooctadecanoyl-CoA [endoplasmic reticulum] → NADP(+)[endoplasmic reticulum] + 3-hydroxyoctadecanoyl-CoA [endoplasmic reticulum]

64. trans-2-enoyl-CoA reductase (n-C18:0CoA) (r_2018)
   H+[endoplasmic reticulum] + NADPH[endoplasmic reticulum] + trans-octadec-2-enoyl-CoA [endoplasmic reticulum] → NADP(+)[endoplasmic reticulum] + stearoyl-CoA [endoplasmic reticulum]

65. trans-2-enoyl-CoA reductase (n-C20:0CoA) (r_2019)
   H+[endoplasmic reticulum] + NADPH[endoplasmic reticulum] + trans-icos-2-enoyl-CoA [endoplasmic reticulum] → NADP(+)[endoplasmic reticulum] + icosanoyl-CoA [endoplasmic reticulum]

66. trans-2-enoyl-CoA reductase (n-C22:0CoA) (r_2020)
   H+[endoplasmic reticulum] + NADPH[endoplasmic reticulum] + trans-docos-2-enoyl-CoA [endoplasmic reticulum] → NADP(+)[endoplasmic reticulum] + docosanoyl-CoA [endoplasmic reticulum]

67. trans-2-enoyl-CoA reductase (n-C24:0CoA) (r_2021)
   H+[endoplasmic reticulum] + NADPH[endoplasmic reticulum] + trans-tetracos-2-enoyl-CoA [endoplasmic reticulum] → NADP(+)[endoplasmic reticulum] + tetracosanoyl-CoA [endoplasmic reticulum]

68. trans-2-enoyl-CoA reductase (n-C26:0CoA) (r_2022)
   H+[endoplasmic reticulum] + NADPH[endoplasmic reticulum] + trans-hexacos-2-enoyl-CoA [endoplasmic reticulum] → NADP(+)[endoplasmic reticulum] + hexacosanoyl-CoA [endoplasmic reticulum]

69. KLMA_10032_GPI_C26 saturated acyl chain is transferred to the sn-2 position_Gup1p (KLMA_10032_GPIRIV_sec_Gup1p_complex)
   hexacosanoyl-CoA [endoplasmic reticulum] + KLMA_10032_GPI_G3 [endoplasmic reticulum] → H+[endoplasmic reticulum] + coenzyme A[endoplasmic reticulum] + KLMA_10032_GPI_G4 [endoplasmic reticulum]

70. KLMA_10032_GPI_the lipid moiety is further changed to ceramide consisting of PHS with a hydroxy-C26 fatty acid_Cwh43p_Gpi7p_Mcd4p_complex (KLMA_10032_GPIRV_sec_Cwh43p_Gpi7p_Mcd4p_complex)
   ceramide-3(C26) [endoplasmic reticulum] + KLMA_10032_GPI_G4 [endoplasmic reticulum] → 1,2-diacyl-sn-glycerol[endoplasmic reticulum] + KLMA_10032_GPI_G5 [endoplasmic reticulum]

71. KLMA_10032_GPI_removes a PEtN on the second mannose_Ted1p (KLMA_10032_GPIRVI_sec_Ted1p_complex)
   H2O[endoplasmic reticulum] + KLMA_10032_GPI_G5 [endoplasmic reticulum] → O-phosphoethanolamine [endoplasmic reticulum] + KLMA_10032_GPI_G6 [endoplasmic reticulum]

72. KLMA_10032_GPI_G6_ERNG_NG_OSTC_complex ER N-glycosylation (KLMA_10032_ERNG_NG_sec_OSTC_complex)
   6 Glucose(3)Mannose(9)GlucoseNAc(2)-PP-dolichol [endoplasmic reticulum] + KLMA_10032_GPI_G6 [endoplasmic reticulum] → 6 dolichyl phosphate[endoplasmic reticulum] + KLMA_10032_GPI_G6_G3M9 [endoplasmic reticulum]

73. KLMA_10032_GPI_G6_ERNG_FLI_NG_Cwh41p_complex ER Glycan trimming I (KLMA_10032_ERNG_FLI_NG_sec_Cwh41p_complex)
   6 H2O[endoplasmic reticulum] + KLMA_10032_GPI_G6_G3M9 [endoplasmic reticulum] → 6 D-glucose[endoplasmic reticulum] + KLMA_10032_GPI_G6_G2M9 [endoplasmic reticulum]

74. KLMA_10032_GPI_G6_ERNG_FLII_NG_Rot2p_complex ER Glycan trimming II (KLMA_10032_ERNG_FLII_NG_sec_Rot2p_complex)
   6 H2O[endoplasmic reticulum] + KLMA_10032_GPI_G6_G2M9 [endoplasmic reticulum] → 6 D-glucose[endoplasmic reticulum] + KLMA_10032_GPI_G6_G1M9 [endoplasmic reticulum]

75. KLMA_10032_GPI_G6_ERNG_FLIII_NG_Rot2p_complex ER Glycan trimming III (KLMA_10032_ERNG_FLIII_NG_sec_Rot2p_complex)
   6 H2O[endoplasmic reticulum] + KLMA_10032_GPI_G6_G1M9 [endoplasmic reticulum] → 6 D-glucose[endoplasmic reticulum] + KLMA_10032_GPI_G6_M9 [endoplasmic reticulum]

76. KLMA_10032_GPI_G6_ERNG_FLIV_NG_Mns1p_complex ER demanosylation I (KLMA_10032_ERNG_FLIV_NG_sec_Mns1p_complex)
   6 H2O[endoplasmic reticulum] + KLMA_10032_GPI_G6_M9 [endoplasmic reticulum] → 6 D-mannose [endoplasmic reticulum] + KLMA_10032_GPI_G6_M8 [endoplasmic reticulum]

77. KLMA_10032_GPI_G6_M8_COPII_GPI_ERGL1C_sec_Sec12p_Sar1p_Sec23p_Sec24p_Emp24p_Erp1p_Erp2p_Erv25p_Bos1p_Bet1p_complex Pre budding complex forming for GPI-anchored proteins (KLMA_10032_COPII_GPI_ERGL1C_sec_Sec12p_Sar1p_Sec23p_Sec24p_Emp24p_Erp1p_Erp2p_Erv25p_Bos1p_Bet1p_complex)
   H2O[endoplasmic reticulum] + GTP [endoplasmic reticulum] + KLMA_10032_GPI_G6_M8 [endoplasmic reticulum] → H+[endoplasmic reticulum] + GDP [endoplasmic reticulum] + phosphate [endoplasmic reticulum] + KLMA_10032_GPI_G6_M8_GPI_G1_COP [endoplasmic reticulum]

78. KLMA_10032_GPI_G6_M8_COPII_GPI_ERGLB_Sec13p_Sec31p_Sec16p_Sed4p_Sec5p_Sec17p COPII formation (KLMA_10032_COPII_ERGL_sec_Sec13p_Sec31p_Sec16p_Sed4p_Sec5p_Sec17p_complex)
   KLMA_10032_GPI_G6_M8_GPI_G1_COP [endoplasmic reticulum] → KLMA 10032 GPI G6 M8 GPI G2 COP [cytoplasm]

79. KLMA_10032_GPI_G6_M8_COPII_GPI_ERGLB_Ypt1p_Uso1p_bug1p_Bet3p_Bet5p_Trs20p_Trs23p_Trs31p_Trs33p COPII fusion (KLMA_10032_COPII_ERGL_sec_Ypt1p_Uso1p_bug1p_Bet3p_Bet5p_Trs20p_Trs23p_Trs31p_Trs33p_complex)
   H2O [cytoplasm] + GTP [cytoplasm] + KLMA 10032 GPI G6 M8 GPI G2 COP [cytoplasm] → H+ [cytoplasm] + phosphate [cytoplasm] + GDP [cytoplasm] + KLMA 10032 GPI G6 M8[Golgi] [Golgi]

80. ceramide-3 synthase (26C) (r_2026)
   H+[endoplasmic reticulum] + NADPH[endoplasmic reticulum] + oxygen[endoplasmic reticulum] + ceramide-2(C26) [endoplasmic reticulum] → NADP(+)[endoplasmic reticulum] + H2O[endoplasmic reticulum] + ceramide-3(C26) [endoplasmic reticulum]

81. KLMA_10005_GPI_G6_M9_ER demanosylation_s_ERAD3A_sec_Mns1p_complex (KLMA_10005_ERAD3A_sec_Mns1p_complex)
   2 H2O[endoplasmic reticulum] + KLMA_10005_GPI_G6_M9_misf_G1 [endoplasmic reticulum] → 2 D-mannose [endoplasmic reticulum] + KLMA_10005_GPI_G6_M9_misf_G2 [endoplasmic reticulum]

82. KLMA_10005_GPI_G6_M9_ERNG_FL_NG_Htm1p_Pdi1P complex ER demanosylation (KLMA_10005_ERAD4A_sec_Mnl1p_Pdi1p_complex)
   2 H2O[endoplasmic reticulum] + KLMA_10005_GPI_G6_M9_misf_G2 [endoplasmic reticulum] → 2 D-mannose [endoplasmic reticulum] + KLMA_10005_GPI_G6_M9_misf_G3 [endoplasmic reticulum]

83. KLMA 10005 GPI G6 M9 GPImisfoldII (KLMA_10005_ERAD5A)
   H2O[endoplasmic reticulum] + KLMA_10005_GPI_G6_M9_misf_G3 [endoplasmic reticulum] → 6-O-2-O-alpha-D-mannosyl-(1-2)-{alpha-D-mannosyl-2-O-((2-aminoethyl)phosphoryl)-(1-2)-alpha-D-mannosyl-(1-6)-2-O-((2-aminoethyl)phosphoryl)-alpha-D-mannosyl-(1-4)-alpha-D-glucosaminyl}-O-inositol-P-ceramide C (C26) [endoplasmic reticulum] + KLMA_10005_GPI_G6_M9_misf_G4 [endoplasmic reticulum]

84. KLMA_10005_GPI_GPI transfer using sugar and lipid dispatched from misfolded GPI protein_GPIR_complex (KLMA_10005_GPIRIB_sec_GPIR_complex)
   KLMA_10005 [endoplasmic reticulum] + 6-O-2-O-alpha-D-mannosyl-(1-2)-{alpha-D-mannosyl-2-O-((2-aminoethyl)phosphoryl)-(1-2)-alpha-D-mannosyl-(1-6)-2-O-((2-aminoethyl)phosphoryl)-alpha-D-mannosyl-(1-4)-alpha-D-glucosaminyl}-O-inositol-P-ceramide C (C26) [endoplasmic reticulum] → H2O[endoplasmic reticulum] + KLMA_10005_GPI_G6 [endoplasmic reticulum]

85. KLMA 10005 GPI G6 M9 cycle accumulation sec acc kar2p complex (KLMA_10005_cycle_accumulation_sec_acc_Kar2p_complex)
   140 H2O[endoplasmic reticulum] + 140 ATP [endoplasmic reticulum] + KLMA_10005_GPI_G6_M9_misf2 [endoplasmic reticulum] → 140 H+[endoplasmic reticulum] + 140 phosphate [endoplasmic reticulum] + 140 ADP [endoplasmic reticulum] + KLMA_10005_GPI_G6_M9_misfolding_acc [endoplasmic reticulum]

86. KLMA 10008 ERAD misfold sec Kar2p complex (KLMA_10008_misfold_ERAD_sec_Kar2p_complex)
   15 H2O[endoplasmic reticulum] + 15 ATP [endoplasmic reticulum] + KLMA_10008 [endoplasmic reticulum] → 15 H+[endoplasmic reticulum] + 15 phosphate [endoplasmic reticulum] + 15 ADP [endoplasmic reticulum] + KLMA_10008_misf [endoplasmic reticulum]

87. KLMA 10008 cycle accumulation sec acc kar2p complex (KLMA_10008_cycle_accumulation_sec_acc_Kar2p_complex)
   150 H2O[endoplasmic reticulum] + 150 ATP [endoplasmic reticulum] + KLMA_10008_misf2 [endoplasmic reticulum] → 150 H+[endoplasmic reticulum] + 150 phosphate [endoplasmic reticulum] + 150 ADP [endoplasmic reticulum] + KLMA_10008_misfolding_acc [endoplasmic reticulum]

88. KLMA_10008_COPII_TransM_ERGL1B_sec_Sec12p_Sar1p_Sec23p_Sec24p_Bet1p_Bos1p_complex Pre budding complex forming for soluble proteins (KLMA_10008_COPII_TransM_ERGL1B_sec_Sec12p_Sar1p_Sec23p_Sec24p_Bet1p_Bos1p_complex)
   H2O[endoplasmic reticulum] + GTP [endoplasmic reticulum] + KLMA_10008 [endoplasmic reticulum] → H+[endoplasmic reticulum] + GDP [endoplasmic reticulum] + phosphate [endoplasmic reticulum] + KLMA_10008_COP_coated [endoplasmic reticulum]

89. KLMA_10008_COPII_common_ERGLA_Sec12p_Sar1p_Sec23p_Sec24p_Erv29p COPII formation (KLMA_10008_COPII_ERGL_sec_Sec13p_Sec31p_Sec16p_Sed4p_Sec5p_Sec17p_complex)
   KLMA_10008_COP_coated [endoplasmic reticulum] → KLMA 10008 COP coated [cytoplasm]

90. KLMA_10008_COPII_common_ERGLA_Ypt1p_Uso1p_bug1p_Bet3p_Bet5p_Trs20p_Trs23p_Trs31p_Trs33p COPII fusion (KLMA_10008_COPII_ERGL_sec_Ypt1p_Uso1p_bug1p_Bet3p_Bet5p_Trs20p_Trs23p_Trs31p_Trs33p_complex)
   H2O [cytoplasm] + GTP [cytoplasm] + KLMA 10008 COP coated [cytoplasm] → H+ [cytoplasm] + phosphate [cytoplasm] + GDP [cytoplasm] + KLMA_10008[Golgi] [Golgi]

91. KLMA_10009_ERNG_FLI_NG_Cwh41p_complex ER Glycan trimming I (KLMA_10009_ERNG_FLI_NG_sec_Cwh41p_complex)
   H2O[endoplasmic reticulum] + KLMA_10009_G3M9 [endoplasmic reticulum] → D-glucose[endoplasmic reticulum] + KLMA_10009_G2M9 [endoplasmic reticulum]

92. KLMA_10009_ERNG_FLII_NG_Rot2p_complex ER Glycan trimming II (KLMA_10009_ERNG_FLII_NG_sec_Rot2p_complex)
   H2O[endoplasmic reticulum] + KLMA_10009_G2M9 [endoplasmic reticulum] → D-glucose[endoplasmic reticulum] + KLMA_10009_G1M9 [endoplasmic reticulum]

93. KLMA_10009_ERNG_FLIII_NG_Rot2p_complex ER Glycan trimming III (KLMA_10009_ERNG_FLIII_NG_sec_Rot2p_complex)
   H2O[endoplasmic reticulum] + KLMA_10009_G1M9 [endoplasmic reticulum] → D-glucose[endoplasmic reticulum] + KLMA_10009_M9 [endoplasmic reticulum]

94. KLMA_10009_ERNG_FLIV_NG_Mns1p_complex ER demanosylation I (KLMA_10009_ERNG_FLIV_NG_sec_Mns1p_complex)
   H2O[endoplasmic reticulum] + KLMA_10009_M9 [endoplasmic reticulum] → D-mannose [endoplasmic reticulum] + KLMA_10009_M8 [endoplasmic reticulum]

95. KLMA_10009_M8_COPII_TransM_ERGL1B_sec_Sec12p_Sar1p_Sec23p_Sec24p_Bet1p_Bos1p_complex Pre budding complex forming for soluble proteins (KLMA_10009_COPII_TransM_ERGL1B_sec_Sec12p_Sar1p_Sec23p_Sec24p_Bet1p_Bos1p_complex)
   H2O[endoplasmic reticulum] + GTP [endoplasmic reticulum] + KLMA_10009_M8 [endoplasmic reticulum] → H+[endoplasmic reticulum] + GDP [endoplasmic reticulum] + phosphate [endoplasmic reticulum] + KLMA_10009_M8_COP_coated [endoplasmic reticulum]

96. KLMA_10009_M8_COPII_common_ERGLA_Sec12p_Sar1p_Sec23p_Sec24p_Erv29p COPII formation (KLMA_10009_COPII_ERGL_sec_Sec13p_Sec31p_Sec16p_Sed4p_Sec5p_Sec17p_complex)
   KLMA_10009_M8_COP_coated [endoplasmic reticulum] → KLMA 10009 M8 COP coated [cytoplasm]

97. KLMA_10009_M8_COPII_common_ERGLA_Ypt1p_Uso1p_bug1p_Bet3p_Bet5p_Trs20p_Trs23p_Trs31p_Trs33p COPII fusion (KLMA_10009_COPII_ERGL_sec_Ypt1p_Uso1p_bug1p_Bet3p_Bet5p_Trs20p_Trs23p_Trs31p_Trs33p_complex)
   H2O [cytoplasm] + GTP [cytoplasm] + KLMA 10009 M8 COP coated [cytoplasm] → H+ [cytoplasm] + phosphate [cytoplasm] + GDP [cytoplasm] + KLMA 10009 M8[Golgi] [Golgi]

98. KLMA 10009 M9 ERAD misfold sec Kar2p complex (KLMA_10009_misfold_ERAD_sec_Kar2p_complex)
   13 H2O[endoplasmic reticulum] + 13 ATP [endoplasmic reticulum] + KLMA_10009_M9 [endoplasmic reticulum] → 13 H+[endoplasmic reticulum] + 13 phosphate [endoplasmic reticulum] + 13 ADP [endoplasmic reticulum] + KLMA_10009_M9_misf [endoplasmic reticulum]

99. D_glucose transport (r_1981)
   D-glucose [cytoplasm] ⇌ D-glucose[endoplasmic reticulum]

100. KLMA_10009_M9_ER demanosylation_s_ERAD3A_sec_Mns1p_complex (KLMA_10009_ERAD3A_sec_Mns1p_complex)
   H2O[endoplasmic reticulum] + KLMA_10009_M9_misf_G1 [endoplasmic reticulum] → D-mannose [endoplasmic reticulum] + KLMA_10009_M9_misf_G2 [endoplasmic reticulum]

101. KLMA_10009_M9_ERNG_FL_NG_Htm1p_Pdi1P complex ER demanosylation (KLMA_10009_ERAD4A_sec_Mnl1p_Pdi1p_complex)
   H2O[endoplasmic reticulum] + KLMA_10009_M9_misf_G2 [endoplasmic reticulum] → D-mannose [endoplasmic reticulum] + KLMA_10009_M9_misf_G3 [endoplasmic reticulum]

102. KLMA 10009 M9 cycle accumulation sec acc kar2p complex (KLMA_10009_cycle_accumulation_sec_acc_Kar2p_complex)
   130 H2O[endoplasmic reticulum] + 130 ATP [endoplasmic reticulum] + KLMA_10009_M9_misf2 [endoplasmic reticulum] → 130 H+[endoplasmic reticulum] + 130 phosphate [endoplasmic reticulum] + 130 ADP [endoplasmic reticulum] + KLMA_10009_M9_misfolding_acc [endoplasmic reticulum]

103. KLMA 10010 ERAD misfold sec Kar2p complex (KLMA_10010_misfold_ERAD_sec_Kar2p_complex)
   15 H2O[endoplasmic reticulum] + 15 ATP [endoplasmic reticulum] + KLMA_10010 [endoplasmic reticulum] → 15 H+[endoplasmic reticulum] + 15 phosphate [endoplasmic reticulum] + 15 ADP [endoplasmic reticulum] + KLMA_10010_misf [endoplasmic reticulum]

104. KLMA 10010 cycle accumulation sec acc kar2p complex (KLMA_10010_cycle_accumulation_sec_acc_Kar2p_complex)
   150 H2O[endoplasmic reticulum] + 150 ATP [endoplasmic reticulum] + KLMA_10010_misf2 [endoplasmic reticulum] → 150 H+[endoplasmic reticulum] + 150 phosphate [endoplasmic reticulum] + 150 ADP [endoplasmic reticulum] + KLMA_10010_misfolding_acc [endoplasmic reticulum]

105. KLMA_10010_COPII_TransM_ERGL1B_sec_Sec12p_Sar1p_Sec23p_Sec24p_Bet1p_Bos1p_complex Pre budding complex forming for soluble proteins (KLMA_10010_COPII_TransM_ERGL1B_sec_Sec12p_Sar1p_Sec23p_Sec24p_Bet1p_Bos1p_complex)
   H2O[endoplasmic reticulum] + GTP [endoplasmic reticulum] + KLMA_10010 [endoplasmic reticulum] → H+[endoplasmic reticulum] + GDP [endoplasmic reticulum] + phosphate [endoplasmic reticulum] + KLMA_10010_COP_coated [endoplasmic reticulum]

106. KLMA_10010_COPII_common_ERGLA_Sec12p_Sar1p_Sec23p_Sec24p_Erv29p COPII formation (KLMA_10010_COPII_ERGL_sec_Sec13p_Sec31p_Sec16p_Sed4p_Sec5p_Sec17p_complex)
   KLMA_10010_COP_coated [endoplasmic reticulum] → KLMA 10010 COP coated [cytoplasm]

107. KLMA_10010_COPII_common_ERGLA_Ypt1p_Uso1p_bug1p_Bet3p_Bet5p_Trs20p_Trs23p_Trs31p_Trs33p COPII fusion (KLMA_10010_COPII_ERGL_sec_Ypt1p_Uso1p_bug1p_Bet3p_Bet5p_Trs20p_Trs23p_Trs31p_Trs33p_complex)
   H2O [cytoplasm] + GTP [cytoplasm] + KLMA 10010 COP coated [cytoplasm] → H+ [cytoplasm] + phosphate [cytoplasm] + GDP [cytoplasm] + KLMA_10010[Golgi] [Golgi]

108. KLMA 10024 ERAD misfold sec Kar2p complex (KLMA_10024_misfold_ERAD_sec_Kar2p_complex)
   2 H2O[endoplasmic reticulum] + 2 ATP [endoplasmic reticulum] + KLMA_10024 [endoplasmic reticulum] → 2 H+[endoplasmic reticulum] + 2 phosphate [endoplasmic reticulum] + 2 ADP [endoplasmic reticulum] + KLMA_10024_misf [endoplasmic reticulum]

109. KLMA 10024 cycle accumulation sec acc kar2p complex (KLMA_10024_cycle_accumulation_sec_acc_Kar2p_complex)
   20 H2O[endoplasmic reticulum] + 20 ATP [endoplasmic reticulum] + KLMA_10024_misf2 [endoplasmic reticulum] → 20 H+[endoplasmic reticulum] + 20 phosphate [endoplasmic reticulum] + 20 ADP [endoplasmic reticulum] + KLMA_10024_misfolding_acc [endoplasmic reticulum]

110. KLMA_10024_COPII_TransM_ERGL1B_sec_Sec12p_Sar1p_Sec23p_Sec24p_Bet1p_Bos1p_complex Pre budding complex forming for soluble proteins (KLMA_10024_COPII_TransM_ERGL1B_sec_Sec12p_Sar1p_Sec23p_Sec24p_Bet1p_Bos1p_complex)
   H2O[endoplasmic reticulum] + GTP [endoplasmic reticulum] + KLMA_10024 [endoplasmic reticulum] → H+[endoplasmic reticulum] + GDP [endoplasmic reticulum] + phosphate [endoplasmic reticulum] + KLMA_10024_COP_coated [endoplasmic reticulum]

111. KLMA_10024_COPII_common_ERGLA_Sec12p_Sar1p_Sec23p_Sec24p_Erv29p COPII formation (KLMA_10024_COPII_ERGL_sec_Sec13p_Sec31p_Sec16p_Sed4p_Sec5p_Sec17p_complex)
   KLMA_10024_COP_coated [endoplasmic reticulum] → KLMA 10024 COP coated [cytoplasm]

112. KLMA_10024_COPII_common_ERGLA_Ypt1p_Uso1p_bug1p_Bet3p_Bet5p_Trs20p_Trs23p_Trs31p_Trs33p COPII fusion (KLMA_10024_COPII_ERGL_sec_Ypt1p_Uso1p_bug1p_Bet3p_Bet5p_Trs20p_Trs23p_Trs31p_Trs33p_complex)
   H2O [cytoplasm] + GTP [cytoplasm] + KLMA 10024 COP coated [cytoplasm] → H+ [cytoplasm] + phosphate [cytoplasm] + GDP [cytoplasm] + KLMA_10024[Golgi] [Golgi]

113. KLMA_10032_GPI_removal of the unsaturated acyl chain at the sn-2 position of diacylglycerol to form lyso-GPI_Per1p (KLMA_10032_GPIRIII_sec_Per1p_complex)
   H2O[endoplasmic reticulum] + KLMA_10032_GPI_G2 [endoplasmic reticulum] → oleate [endoplasmic reticulum] + KLMA_10032_GPI_G3 [endoplasmic reticulum]

114. KLMA 10032 GPI G6 M9 ERAD misfold sec Kar2p complex (KLMA_10032_misfold_ERAD_sec_Kar2p_complex)
   11 H2O[endoplasmic reticulum] + 11 ATP [endoplasmic reticulum] + KLMA_10032_GPI_G6_M9 [endoplasmic reticulum] → 11 H+[endoplasmic reticulum] + 11 phosphate [endoplasmic reticulum] + 11 ADP [endoplasmic reticulum] + KLMA_10032_GPI_G6_M9_misf [endoplasmic reticulum]

115. KLMA_10032_GPI_G6_M9_ER demanosylation_s_ERAD3A_sec_Mns1p_complex (KLMA_10032_ERAD3A_sec_Mns1p_complex)
   6 H2O[endoplasmic reticulum] + KLMA_10032_GPI_G6_M9_misf_G1 [endoplasmic reticulum] → 6 D-mannose [endoplasmic reticulum] + KLMA_10032_GPI_G6_M9_misf_G2 [endoplasmic reticulum]

116. KLMA_10032_GPI_G6_M9_ERNG_FL_NG_Htm1p_Pdi1P complex ER demanosylation (KLMA_10032_ERAD4A_sec_Mnl1p_Pdi1p_complex)
   6 H2O[endoplasmic reticulum] + KLMA_10032_GPI_G6_M9_misf_G2 [endoplasmic reticulum] → 6 D-mannose [endoplasmic reticulum] + KLMA_10032_GPI_G6_M9_misf_G3 [endoplasmic reticulum]

117. KLMA 10032 GPI G6 M9 GPImisfoldII (KLMA_10032_ERAD5A)
   H2O[endoplasmic reticulum] + KLMA_10032_GPI_G6_M9_misf_G3 [endoplasmic reticulum] → 6-O-2-O-alpha-D-mannosyl-(1-2)-{alpha-D-mannosyl-2-O-((2-aminoethyl)phosphoryl)-(1-2)-alpha-D-mannosyl-(1-6)-2-O-((2-aminoethyl)phosphoryl)-alpha-D-mannosyl-(1-4)-alpha-D-glucosaminyl}-O-inositol-P-ceramide C (C26) [endoplasmic reticulum] + KLMA_10032_GPI_G6_M9_misf_G4 [endoplasmic reticulum]

118. KLMA_10032_GPI_GPI transfer using sugar and lipid dispatched from misfolded GPI protein_GPIR_complex (KLMA_10032_GPIRIB_sec_GPIR_complex)
   6-O-2-O-alpha-D-mannosyl-(1-2)-{alpha-D-mannosyl-2-O-((2-aminoethyl)phosphoryl)-(1-2)-alpha-D-mannosyl-(1-6)-2-O-((2-aminoethyl)phosphoryl)-alpha-D-mannosyl-(1-4)-alpha-D-glucosaminyl}-O-inositol-P-ceramide C (C26) [endoplasmic reticulum] + KLMA_10032 [endoplasmic reticulum] → H2O[endoplasmic reticulum] + KLMA_10032_GPI_G6 [endoplasmic reticulum]

119. KLMA 10032 GPI G6 M9 cycle accumulation sec acc kar2p complex (KLMA_10032_cycle_accumulation_sec_acc_Kar2p_complex)
   110 H2O[endoplasmic reticulum] + 110 ATP [endoplasmic reticulum] + KLMA_10032_GPI_G6_M9_misf2 [endoplasmic reticulum] → 110 H+[endoplasmic reticulum] + 110 phosphate [endoplasmic reticulum] + 110 ADP [endoplasmic reticulum] + KLMA_10032_GPI_G6_M9_misfolding_acc [endoplasmic reticulum]

120. KLMA_10053_ERNG_FLI_NG_Cwh41p_complex ER Glycan trimming I (KLMA_10053_ERNG_FLI_NG_sec_Cwh41p_complex)
   3 H2O[endoplasmic reticulum] + KLMA_10053_G3M9 [endoplasmic reticulum] → 3 D-glucose[endoplasmic reticulum] + KLMA_10053_G2M9 [endoplasmic reticulum]

121. KLMA_10053_ERNG_FLII_NG_Rot2p_complex ER Glycan trimming II (KLMA_10053_ERNG_FLII_NG_sec_Rot2p_complex)
   3 H2O[endoplasmic reticulum] + KLMA_10053_G2M9 [endoplasmic reticulum] → 3 D-glucose[endoplasmic reticulum] + KLMA_10053_G1M9 [endoplasmic reticulum]

122. KLMA_10053_ERNG_FLIII_NG_Rot2p_complex ER Glycan trimming III (KLMA_10053_ERNG_FLIII_NG_sec_Rot2p_complex)
   3 H2O[endoplasmic reticulum] + KLMA_10053_G1M9 [endoplasmic reticulum] → 3 D-glucose[endoplasmic reticulum] + KLMA_10053_M9 [endoplasmic reticulum]

123. KLMA_10053_ERNG_FLIV_NG_Mns1p_complex ER demanosylation I (KLMA_10053_ERNG_FLIV_NG_sec_Mns1p_complex)
   3 H2O[endoplasmic reticulum] + KLMA_10053_M9 [endoplasmic reticulum] → 3 D-mannose [endoplasmic reticulum] + KLMA_10053_M8 [endoplasmic reticulum]

124. KLMA_10053_M8_COPII_TransM_ERGL1B_sec_Sec12p_Sar1p_Sec23p_Sec24p_Bet1p_Bos1p_complex Pre budding complex forming for soluble proteins (KLMA_10053_COPII_TransM_ERGL1B_sec_Sec12p_Sar1p_Sec23p_Sec24p_Bet1p_Bos1p_complex)
   H2O[endoplasmic reticulum] + GTP [endoplasmic reticulum] + KLMA_10053_M8 [endoplasmic reticulum] → H+[endoplasmic reticulum] + GDP [endoplasmic reticulum] + phosphate [endoplasmic reticulum] + KLMA_10053_M8_COP_coated [endoplasmic reticulum]

125. KLMA_10053_M8_COPII_common_ERGLA_Sec12p_Sar1p_Sec23p_Sec24p_Erv29p COPII formation (KLMA_10053_COPII_ERGL_sec_Sec13p_Sec31p_Sec16p_Sed4p_Sec5p_Sec17p_complex)
   KLMA_10053_M8_COP_coated [endoplasmic reticulum] → KLMA 10053 M8 COP coated [cytoplasm]

126. KLMA_10053_M8_COPII_common_ERGLA_Ypt1p_Uso1p_bug1p_Bet3p_Bet5p_Trs20p_Trs23p_Trs31p_Trs33p COPII fusion (KLMA_10053_COPII_ERGL_sec_Ypt1p_Uso1p_bug1p_Bet3p_Bet5p_Trs20p_Trs23p_Trs31p_Trs33p_complex)
   H2O [cytoplasm] + GTP [cytoplasm] + KLMA 10053 M8 COP coated [cytoplasm] → H+ [cytoplasm] + phosphate [cytoplasm] + GDP [cytoplasm] + KLMA 10053 M8[Golgi] [Golgi]

127. KLMA 10053 M9 ERAD misfold sec Kar2p complex (KLMA_10053_misfold_ERAD_sec_Kar2p_complex)
   12 H2O[endoplasmic reticulum] + 12 ATP [endoplasmic reticulum] + KLMA_10053_M9 [endoplasmic reticulum] → 12 H+[endoplasmic reticulum] + 12 phosphate [endoplasmic reticulum] + 12 ADP [endoplasmic reticulum] + KLMA_10053_M9_misf [endoplasmic reticulum]

128. KLMA_10053_M9_ER demanosylation_s_ERAD3A_sec_Mns1p_complex (KLMA_10053_ERAD3A_sec_Mns1p_complex)
   3 H2O[endoplasmic reticulum] + KLMA_10053_M9_misf_G1 [endoplasmic reticulum] → 3 D-mannose [endoplasmic reticulum] + KLMA_10053_M9_misf_G2 [endoplasmic reticulum]

129. KLMA_10053_M9_ERNG_FL_NG_Htm1p_Pdi1P complex ER demanosylation (KLMA_10053_ERAD4A_sec_Mnl1p_Pdi1p_complex)
   3 H2O[endoplasmic reticulum] + KLMA_10053_M9_misf_G2 [endoplasmic reticulum] → 3 D-mannose [endoplasmic reticulum] + KLMA_10053_M9_misf_G3 [endoplasmic reticulum]

130. KLMA 10053 M9 cycle accumulation sec acc kar2p complex (KLMA_10053_cycle_accumulation_sec_acc_Kar2p_complex)
   120 H2O[endoplasmic reticulum] + 120 ATP [endoplasmic reticulum] + KLMA_10053_M9_misf2 [endoplasmic reticulum] → 120 H+[endoplasmic reticulum] + 120 phosphate [endoplasmic reticulum] + 120 ADP [endoplasmic reticulum] + KLMA_10053_M9_misfolding_acc [endoplasmic reticulum]

131. KLMA 10071 ERAD misfold sec Kar2p complex (KLMA_10071_misfold_ERAD_sec_Kar2p_complex)
   15 H2O[endoplasmic reticulum] + 15 ATP [endoplasmic reticulum] + KLMA_10071 [endoplasmic reticulum] → 15 H+[endoplasmic reticulum] + 15 phosphate [endoplasmic reticulum] + 15 ADP [endoplasmic reticulum] + KLMA_10071_misf [endoplasmic reticulum]